One subsystem of Prevotella copri CB7 DSM 18205 (petemeng/metagenomics-best-practices), a genome-scale metabolic model of Segatella copri DSM 18205: 8 reactions.
The model file names no subsystems; reactions are grouped by the subsystem or pathway that their identifiers have in BiGG, VMH, KEGG or MetaCyc, so a group may be only a fragment of its pathway.

1. iron (II) transport via ABC system, periplasmatic
   ATP [cytosol] + Fe2+ [periplasm] + H2O [cytosol] => ADP [cytosol] + Fe2+ [cytosol] + H+ [cytosol] + phosphate [cytosol]

2. iron (III) transport via ABC system, periplasmatic, EC 3.6.3.30
   ATP [cytosol] + Fe3+ [periplasm] + H2O [cytosol] => ADP [cytosol] + Fe3+ [cytosol] + H+ [cytosol] + phosphate [cytosol]

3. Mercury (Hg+2) ABC transporter, periplasmatic
   ATP [cytosol] + H2O [cytosol] + Hg2+ [cytosol] => ADP [cytosol] + H+ [cytosol] + Hg2+ [periplasm] + phosphate [cytosol]

4. potassium proton antiporter irreversible, periplasmatic
   H+ [periplasm] + potassium [cytosol] => H+ [cytosol] + potassium [periplasm]

5. O2 Transport (Diffusion), periplasmatic
   O2 [periplasm] <=> O2 [cytosol]

6. sulfate transport in via proton symport, periplasmatic
   H+ [periplasm] + sulfate [periplasm] <=> H+ [cytosol] + sulfate [cytosol]

7. zinc transport via ABC system, periplasmatic, EC 3.6.3.5
   ATP [cytosol] + H2O [cytosol] + Zinc [periplasm] => ADP [cytosol] + H+ [cytosol] + phosphate [cytosol] + Zinc [cytosol]

8. thiosulfate transport via ABC system, periplasmatic, EC 3.6.3.25
   ATP [cytosol] + H2O [cytosol] + thiosulfate(2-) [periplasm] => ADP [cytosol] + H+ [cytosol] + phosphate [cytosol] + thiosulfate(2-) [cytosol]

Subsystem: Inorganic Ion Transport and Metabolism